Ubiquinone and other terpenoid-quinone biosynthesis in Bifidobacterium pseudocatenulatum DSM 20438
Subsystem of AGORA 1.03 Bifidobacterium pseudocatenulatum DSM 20438, a genome-scale metabolic model of Bifidobacterium pseudocatenulatum DSM 20438. It holds 4 reactions and 2 genes.

1. 1,4-dihydroxy-2-naphthoate octaprenyltransferase (EC 2.5.1.74) (DHNAOPT)
   1,4-Dihydroxy-2-naphthoate + Phytyl diphosphate <=> CO2 + Demethylphylloquinone + H+ + Diphosphate  (cytosol)
   Genes: 547043.6.peg.223

2. 1,4-dihydroxy-2-naphthoate octaprenyltransferase (DHNAOT)
   1,4-Dihydroxy-2-naphthoate + all-trans-Octaprenyl diphosphate => 2-Demethylmenaquinone 8 + CO2 + H+ + Diphosphate  (cytosol)
   Genes: 547043.6.peg.223

3. 1,4-dihydroxy-2-naphthoate octaprenyltransferase (DHNAOT4), EC 2.5.1.74
   1,4-Dihydroxy-2-naphthoate + H+ + all-trans-Octaprenyl diphosphate => 2-Demethylmenaquinol 8 + CO2 + Diphosphate  (cytosol)
   Genes: 547043.6.peg.223

4. R04987 (NOPHMO)
   2-Octaprenylphenol + H+ + NADPH + O2 => 2-Octaprenyl-6-hydroxyphenol + H2O + NADP+  (cytosol)
   Genes: 547043.6.peg.513

Genes: 547043.6.peg.223, 547043.6.peg.513